One subsystem of bsubtilis (hollowjellyfish0405/GEM-Analysis-gapseq-AlphaGEM-Zebrafish), a genome-scale metabolic model of an organism or community that the file does not name: 3 reactions and 3 genes.

1. dTTP:alpha-D-glucose-1-phosphate thymidylyltransferase, EC 2.7.7.24
   Glucose-1-phosphate + TTP <-> PPi + dTDPglucose  (cytosol)
   Genes: sp_P39629_P39629

2. dTDPglucose 4,6-hydro-lyase, EC 4.2.1.46
   dTDPglucose -> H2O + dTDP-4-oxo-6-deoxy-D-glucose  (cytosol)
   Genes: sp_P39630_P39630

3. dTDP-3-amino-3,6-dideoxy-alpha-D-glucopyranose:2-oxoglutarate aminotransferase, EC 2.6.1.89
   L-Glutamate + dTDP-3-oxo-6-deoxy-D-glucose <-> 2-Oxoglutarate + dTDP-3-amino-3,6-dideoxy-D-glucose  (cytosol)
   Genes: sp_P39623_P39623

Genes: sp_P39629_P39629, sp_P39630_P39630, sp_P39623_P39623

Subsystem: dTDP-alpha-D-mycaminose biosynthesis